A KEGG organism pathway
Organism: Brucella suis ZW043 (Prokaryotes > Bacteria > Alphaproteobacteria > Brucella)
Derived from the reference map by orthology, which does not show that the pathway is active here.

Reactions
  Chloroacetic acid => Glycolate. Chloroacetic acid + H2O <=> Glycolate + Hydrochloric acid (R05287, EC 3.8.1.2). Catalysed by 2-haloacid dehalogenase: IY71_02500, IY71_02885.
  4-Chlorocatechol => 5-Chloro-2-hydroxymuconic semialdehyde. 4-Chlorocatechol + Oxygen <=> 5-Chloro-2-hydroxymuconic semialdehyde (R05406, EC 1.13.11.2). Catalysed by catechol 2,3-dioxygenase: IY71_04230.

Name of this pathway: Chlorocyclohexane and chlorobenzene degradation - Brucella suis ZW043
KEGG pathway bsw00361
Class: Metabolism > Xenobiotics biodegradation and metabolism
